Cardiolipin Biosynthesis CL(a-13:0/i-16:0/i-21:0/24:0) (SMP0513857)

Organism: Mus musculus
Category: Metabolite Pathway / Metabolic

Summary:
Cardiolipin (CL) is an important component of the inner mitochondrial membrane where it constitutes about 20% of the total lipid composition. It is essential for the optimal function of numerous enzymes that are involved in mitochondrial energy metabolism (Wikipedia). Cardiolipin biosynthesis occurs mainly in the mitochondria, but there also exists an alternative synthesis route for CDP-diacylglycerol that takes place in the endoplasmic reticulum. This second route may supplement this pathway. All membrane-localized enzymes are coloured dark green in the image. First, dihydroxyacetone phosphate (or glycerone phosphate) from glycolysis is used by the cytosolic enzyme glycerol-3-phosphate dehydrogenase [NAD(+)] to synthesize sn-glycerol 3-phosphate. Second, the mitochondrial outer membrane enzyme glycerol-3-phosphate acyltransferase esterifies an acyl-group to the sn-1 position of sn-glycerol 3-phosphate to form 1-acyl-sn-glycerol 3-phosphate (lysophosphatidic acid or LPA). Third, the enzyme 1-acyl-sn-glycerol-3-phosphate acyltransferase converts LPA into phosphatidic acid (PA or 1,2-diacyl-sn-glycerol 3-phosphate) by esterifying an acyl-group to the sn-2 position of the glycerol backbone. PA is then transferred to the inner mitochondrial membrane to continue cardiolipin synthesis. Fourth, magnesium-dependent phosphatidate cytidylyltransferase catalyzes the conversion of PA into CDP-diacylglycerol. Fifth, CDP-diacylglycerol--glycerol-3-phosphate 3-phosphatidyltransferase synthesizes phosphatidylglycerophosphate (PGP). Sixth, phosphatidylglycerophosphatase and protein-tyrosine phosphatase dephosphorylates PGP to form phosphatidylglycerol (PG). Last, cardiolipin synthase catalyzes the synthesis of cardiolipin by transferring a phosphatidyl group from a second CDP-diacylglycerol to PG. It requires a divalent metal cation cofactor.

Proteins:
Glycerol-3-phosphate dehydrogenase [NAD(+)], cytoplasmic (Gpd1, P13707); Glycerol-3-phosphate dehydrogenase [NAD(+)], cytoplasmic (Gpd1, Q5DTS5); 1-Acyl-sn-glycerol-3-phosphate acyltransferase epsilon (Agpat5, Q9D1E8); 1-acyl-sn-glycerol-3-phosphate acyltransferase epsilon (Agpat5, Q8CGN6); Phosphatidate cytidylyltransferase 2 (Cds2, Q99L43); Phosphatidate cytidylyltransferase 2 (Cds2, Q6NSU1); CDP-diacylglycerol--glycerol-3-phosphate 3-phosphatidyltransferase, mitochondrial (Pgs1, Q8BHF7); CDP-diacylglycerol--glycerol-3-phosphate 3-phosphatidyltransferase, mitochondrial (Pgs1, Q8R4R7); Phosphatidylglycerophosphatase and protein-tyrosine phosphatase 1 (Ptpmt1, Q66GT5); Phosphatidylglycerophosphatase and protein-tyrosine phosphatase 1 (Ptpmt1, Q9D622); Glycerol-3-phosphate acyltransferase; Cardiolipin synthase

Genes in the diagram:
Gpam, Crls1

Metabolites:
Anteisotridecanoyl-CoA; CDP-DG(a-13:0/i-16:0); Coenzyme A; Cytidine monophosphate; Cytidine triphosphate; Dihydroxyacetone phosphate; Glycerol 3-phosphate; Hydrogen Ion; Isohexadecanoyl-CoA; LysoPA(a-13:0/0:0); NAD; NADH; PA(a-13:0/i-16:0); PG(16:0/16:0); PGP(a-13:0/i-16:0); Phosphate; Pyrophosphate; Water

Reactions among these elements:
1. Dihydroxyacetone phosphate + NADH => Glycerol 3-phosphate + NAD; catalysed by Glycerol-3-phosphate dehydrogenase [NAD(+)], cytoplasmic (Gpd1)
2. Anteisotridecanoyl-CoA + Glycerol 3-phosphate => Coenzyme A + LysoPA(a-13:0/0:0); catalysed by Glycerol-3-phosphate acyltransferase
3. LysoPA(a-13:0/0:0) + Isohexadecanoyl-CoA => PA(a-13:0/i-16:0) + Coenzyme A; catalysed by 1-Acyl-sn-glycerol-3-phosphate acyltransferase epsilon
4. Cytidine triphosphate + PA(a-13:0/i-16:0) => Pyrophosphate + CDP-DG(a-13:0/i-16:0); catalysed by Phosphatidate cytidylyltransferase 2
5. CDP-DG(a-13:0/i-16:0) + Glycerol 3-phosphate => PGP(a-13:0/i-16:0) + Cytidine monophosphate; catalysed by CDP-diacylglycerol--glycerol-3-phosphate 3-phosphatidyltransferase, mitochondrial

References:
PMID 3027100, PMID 3755721, PMID 3015943, PMID 1721057, PMID 16682971, PMID 16141072